iMF217_v2 (mfondi/CDKL5_recombinant_production): Transport
Organism: an organism or community that the file does not name
90 reactions and 76 genes.
The model file names no subsystems; reactions are grouped by the subsystem or pathway that their identifiers have in BiGG, VMH, KEGG or MetaCyc, so a group may be only a fragment of its pathway.

1. Ammonia transport via diffusion
   NH3 [extracellular] <=> NH3 [cytosol]
   Genes: PSHA_RS11135

2. Octadecanoate transport via proton symport
   H+ [extracellular] + ocdca [extracellular] <=> H+ [cytosol] + ocdca [cytosol]
   Genes: PSHA_RS11955

3. choline transport via proton symport
   H+ [extracellular] + Choline [extracellular] <=> H+ [cytosol] + Choline [cytosol]
   Genes: PSHA_RS07070 or PSHA_RS10085

4. Hypoxanthine ion-coupled transport
   H+ [extracellular] + HYXN [extracellular] <=> H+ [cytosol] + HYXN [cytosol]
   Genes: PSHA_RS05755

5. GLUt4i
   L-Glutamate [extracellular] + Na+ [extracellular] <=> L-Glutamate [cytosol] + Na+ [cytosol]
   Genes: PSHA_RS10315 or PSHA_RS09470

6. GLUt2
   L-Glutamate [extracellular] + H+ [extracellular] <=> L-Glutamate [cytosol] + H+ [cytosol]
   Genes: PSHA_RS09470

7. Vitamin ABC transport
   H2O [cytosol] + ATP [cytosol] + Vitamin B12 [extracellular] => ADP [cytosol] + Phosphate [cytosol] + H+ [cytosol] + Vitamin B12 [cytosol]
   Genes: PSHA_RS12635 and PSHA_RS12615

8. SERt2, EC 2.A.42.-.-
   L-Serine [extracellular] + H+ [extracellular] <=> L-Serine [cytosol] + H+ [cytosol]
   Genes: PSHA_RS01005

9. Threonine transport
   H+ [extracellular] + L-Threonine [extracellular] <=> H+ [cytosol] + L-Threonine [cytosol]
   Genes: PSHA_RS01005

10. INSt2r
   H+ [extracellular] + Inosine [extracellular] <=> H+ [cytosol] + Inosine [cytosol]
   Genes: PSHA_RS15250

11. ZN2t4
   Zn2+ [cytosol] + H+ [extracellular] + K+ [extracellular] <=> Zn2+ [extracellular] + H+ [cytosol] + K+ [cytosol]
   Genes: PSHA_RS16235

12. Orthophosphate-ABC transport, EC 3.6.3.27, 3.A.1.7.-, 7.3.2.1
   H2O [cytosol] + ATP [cytosol] + Phosphate [extracellular] => ADP [cytosol] + 2 Phosphate [cytosol] + H+ [cytosol]
   Genes: PSHA_RS01540 and PSHA_RS01535 and PSHA_RS01530 and PSHA_RS02940

13. Pantothenate sodium symporter
   PAN [extracellular] + Na+ [extracellular] <=> PAN [cytosol] + Na+ [cytosol]
   Genes: PSHA_RS16970

14. iron (II) transport via ABC system
   H2O [cytosol] + ATP [cytosol] + Fe2+ [extracellular] => ADP [cytosol] + Phosphate [cytosol] + H+ [cytosol] + Fe2+ [cytosol]
   Genes: UNIVERSAL

15. cytochrome oxidase bd (menaquinol-8: 2 protons)
   0.5 O2 [cytosol] + 2 H+ [cytosol] + Menaquinol 8 [cytosol] => H2O [cytosol] + 2 H+ [extracellular] + Menaquinone 8 [cytosol]
   Genes: (PSHA_RS10995 and PSHA_RS11000 and PSHA_RS11005 and PSHA_RS11010) or (PSHA_RS12460 and PSHA_RS12455) or (PSHA_RS09970 and PSHA_RS09975) or PSHA_RS08095

16. Sulfate-ABC transport, EC 3.6.3.25
   H2O [cytosol] + ATP [cytosol] + Sulfate [extracellular] => ADP [cytosol] + Phosphate [cytosol] + Sulfate [cytosol] + H+ [cytosol]
   Genes: PSHA_RS05260

17. sulfate transport in via proton symport, EC 2.A.53.-.-
   Sulfate [extracellular] + H+ [extracellular] <=> Sulfate [cytosol] + H+ [cytosol]
   Genes: PSHA_RS06900

18. Cytidine ion-coupled transport
   H+ [extracellular] + Cytidine [extracellular] <=> H+ [cytosol] + Cytidine [cytosol]
   Genes: PSHA_RS15250

19. LYSt3r
   L-Lysine [cytosol] + H+ [extracellular] <=> L-Lysine [extracellular] + H+ [cytosol]
   Genes: PSHA_RS15105 or PSHA_RS06100

20. deoxyguanosine transport in via proton symport
   H+ [extracellular] + Deoxyguanosine [extracellular] <=> H+ [cytosol] + Deoxyguanosine [cytosol]
   Genes: PSHA_RS15250

21. chlorideion transport out via diffusion
   Cl- [extracellular] <=> Cl- [cytosol]
   Genes: UNIVERSAL

22. manganese transport in via proton symport, EC 2.A.55.-.-
   Mn2+ [extracellular] + H+ [extracellular] => Mn2+ [cytosol] + H+ [cytosol]
   Genes: PSHA_RS08365

23. butanoate transport in via proton symport
   H+ [extracellular] + Butyrate [extracellular] <=> H+ [cytosol] + Butyrate [cytosol]
   Genes: PSHA_RS00695

24. Uridine ion-coupled transport
   H+ [extracellular] + Uridine [extracellular] <=> H+ [cytosol] + Uridine [cytosol]
   Genes: PSHA_RS15250

25. potassium transport out via proton antiport, EC 2.A.37.-.-
   H+ [extracellular] + K+ [cytosol] <=> H+ [cytosol] + K+ [extracellular]
   Genes: PSHA_RS00100 and PSHA_RS00075

26. phosphate ABC transporter permease protein
   PPi [cytosol] + H+ [cytosol] => PPi [extracellular] + H+ [extracellular]
   Genes: PSHA_RS01555

27. Thymidine ion-coupled transport
   H+ [extracellular] + Thymidine [extracellular] <=> H+ [cytosol] + Thymidine [cytosol]
   Genes: PSHA_RS15250

28. Potassium uptake, EC 1.A.1.-.-
   K+ [extracellular] <=> K+ [cytosol]
   Genes: PSHA_RS03485 or PSHA_RS12590 or PSHA_RS12410 or PSHA_RS04620 or PSHA_RS10770

29. H2Ot5
   H2O [extracellular] <=> H2O [cytosol]
   Genes: none (spontaneous)

30. cadmium transport out via ABC system, EC 3.6.3.3, 3.6.3.46, 3.A.3.-.-
   H2O [cytosol] + ATP [cytosol] + Cd2+ [cytosol] => ADP [cytosol] + Phosphate [cytosol] + H+ [cytosol] + Cd2+ [extracellular]
   Genes: PSHA_RS04940

31. cadminum transport out via antiport
   H+ [extracellular] + K+ [extracellular] + Cd2+ [cytosol] <=> H+ [cytosol] + K+ [cytosol] + Cd2+ [extracellular]
   Genes: PSHA_RS16235

32. Maltotriose transport via ABC system, EC 3.6.3.18
   H2O [cytosol] + ATP [cytosol] + Amylotriose [extracellular] => ADP [cytosol] + Phosphate [cytosol] + H+ [cytosol] + Amylotriose [cytosol]
   Genes: PSHA_RS15900

33. transport of (r)-3-hydroxybutanoate [extraorganism-cytosol](passive)
   (R)-3-Hydroxybutanoate [extracellular] <=> (R)-3-Hydroxybutanoate [cytosol]
   Genes: PSHA_RS14470

34. Fe3+-ABC transport, EC 3.6.3.30, 7.2.2.e
   H2O [cytosol] + ATP [cytosol] + fe3 [extracellular] => ADP [cytosol] + Phosphate [cytosol] + H+ [cytosol] + fe3 [cytosol]
   Genes: UNIVERSAL

35. Mercury (Hg+2) ABC transporter
   H2O [cytosol] + ATP [cytosol] + Hg2+ [cytosol] => ADP [cytosol] + Phosphate [cytosol] + H+ [cytosol] + Hg2+ [extracellular]
   Genes: PSHA_RS04940

36. O2 transport via diffusion
   O2 [extracellular] <=> O2 [cytosol]
   Genes: none (spontaneous)

37. CO2 transport via diffusion
   CO2 [extracellular] <=> CO2 [cytosol]
   Genes: none (spontaneous)

38. Hexadecanoate transport via proton symport
   H+ [extracellular] + Palmitate [extracellular] <=> H+ [cytosol] + Palmitate [cytosol]
   Genes: PSHA_RS11955

39. deoxyuridine transport in via proton symport
   H+ [extracellular] + Deoxyuridine [extracellular] <=> H+ [cytosol] + Deoxyuridine [cytosol]
   Genes: PSHA_RS15250

40. deoxyinosine transport in via proton symport
   H+ [extracellular] + Deoxyinosine [extracellular] <=> H+ [cytosol] + Deoxyinosine [cytosol]
   Genes: PSHA_RS15250

41. Cob(1)alamin transport via ABC system, EC 3.6.3.33
   H2O [cytosol] + ATP [cytosol] + Cbl [extracellular] => ADP [cytosol] + Phosphate [cytosol] + H+ [cytosol] + Cbl [cytosol]
   Genes: PSHA_RS12635 and PSHA_RS12615 and PSHA_RS11225

42. cytochrome oxidase bo3 (ubiquinol-8: 2.5 protons)
   0.5 O2 [cytosol] + 2.5 H+ [cytosol] + Ubiquinol-8 [cytosol] => H2O [cytosol] + 2.5 H+ [extracellular] + Ubiquinone-8 [cytosol]
   Genes: (PSHA_RS10995 and PSHA_RS11000 and PSHA_RS11005 and PSHA_RS11010) or (PSHA_RS12460 and PSHA_RS12455) or (PSHA_RS09970 and PSHA_RS09975 and PSHA_RS09985 and PSHA_RS09990) or PSHA_RS08095

43. cytochrome-c oxidase (H+/e- = 2), EC 1.9.3.1
   0.5 O2 [cytosol] + 6 H+ [cytosol] + 2 Cytochrome c2+ [cytosol] <=> H2O [cytosol] + 4 H+ [extracellular] + 2 Cytochrome c3+ [cytosol]
   Genes: PSHA_RS14080 and PSHA_RS14090 and PSHA_RS14095

44. Proton sodium antiport
   H+ [cytosol] + Na+ [extracellular] <=> H+ [extracellular] + Na+ [cytosol]
   Genes: PSHA_RS06155 or (PSHA_RS16525 and PSHA_RS09930) or PSHA_RS02555 or PSHA_RS17505

45. glycine reversible transport via sodium symport
   Glycine [extracellular] + Na+ [extracellular] <=> Glycine [cytosol] + Na+ [cytosol]
   Genes: PSHA_RS09350 or PSHA_RS09410

46. Uracil ion-coupled transport, EC 2.A.40.-.-
   H+ [extracellular] + Uracil [extracellular] <=> H+ [cytosol] + Uracil [cytosol]
   Genes: PSHA_RS16675

47. DADNt2
   H+ [extracellular] + Deoxyadenosine [extracellular] <=> H+ [cytosol] + Deoxyadenosine [cytosol]
   Genes: PSHA_RS15250

48. acetoacetate transport via proton symport
   H+ [extracellular] + Acetoacetate [extracellular] <=> H+ [cytosol] + Acetoacetate [cytosol]
   Genes: PSHA_RS00695

49. D-mannose transport in via proton symport
   H+ [extracellular] + D-Mannose [extracellular] <=> H+ [cytosol] + D-Mannose [cytosol]
   Genes: PSHA_RS09875

50. Na+:proline symport
   L-Proline [extracellular] + Na+ [extracellular] <=> L-Proline [cytosol] + Na+ [cytosol]
   Genes: PSHA_RS04065

51. Lead (Pb+2) ABC transporter
   H2O [cytosol] + ATP [cytosol] + Pb [cytosol] => ADP [cytosol] + Phosphate [cytosol] + H+ [cytosol] + Pb [extracellular]
   Genes: PSHA_RS04940

52. ADNt2r
   H+ [extracellular] + Adenosine [extracellular] <=> H+ [cytosol] + Adenosine [cytosol]
   Genes: PSHA_RS15250

53. cobalt transport in/out via permease (no H+)
   Co2+ [cytosol] <=> Co2+ [extracellular]
   Genes: PSHA_RS12700

54. maltohexaose transport via ABC system
   H2O [cytosol] + ATP [cytosol] + Maltohexaose [extracellular] => ADP [cytosol] + Phosphate [cytosol] + H+ [cytosol] + Maltohexaose [cytosol]
   Genes: PSHA_RS15900

55. Maltose-ABC transport, EC 3.6.3.18, 3.6.3.19, 3.A.1.1.-
   H2O [cytosol] + ATP [cytosol] + Maltose [extracellular] => ADP [cytosol] + Phosphate [cytosol] + H+ [cytosol] + Maltose [cytosol]
   Genes: PSHA_RS15900

56. Urea transport via facilitate diffusion
   Urea [extracellular] <=> Urea [cytosol]
   Genes: none (spontaneous)

57. Cobalamin uptake in via ABC transport, EC 3.6.3.33
   H2O [cytosol] + ATP [cytosol] + Vitamin B12r [extracellular] => ADP [cytosol] + Phosphate [cytosol] + H+ [cytosol] + Vitamin B12r [cytosol]
   Genes: PSHA_RS12635 and PSHA_RS12615

58. maltose transport via PEP:Pyr PTS
   Phosphoenolpyruvate [cytosol] + Maltose [extracellular] <=> Pyruvate [cytosol] + maltose-6-phosphate [cytosol]
   Genes: PSHA_RS15900

59. Tetradecanoate transport via proton symport
   H+ [extracellular] + Myristic acid [extracellular] <=> H+ [cytosol] + Myristic acid [cytosol]
   Genes: PSHA_RS11955

60. hydrogenase (ubiquinone-8: 2 protons), EC 1.18.99.1
   2 H+ [cytosol] + H2 [cytosol] + Ubiquinone-8 [cytosol] => 2 H+ [extracellular] + Ubiquinol-8 [cytosol]
   Genes: PSHA_RS09970

61. PIt6, EC 2.A.20.-.-
   Phosphate [extracellular] + H+ [extracellular] <=> Phosphate [cytosol] + H+ [cytosol]
   Genes: PSHA_RS01555

62. TYRt6, EC 2.A.3.1.-
   H+ [extracellular] + L-Tyrosine [extracellular] <=> H+ [cytosol] + L-Tyrosine [cytosol]
   Genes: PSHA_RS10450

63. Phenylalanine transport, EC 2.A.3.1.-
   L-Phenylalanine [extracellular] + H+ [extracellular] <=> L-Phenylalanine [cytosol] + H+ [cytosol]
   Genes: PSHA_RS10450

64. Deoxycytidine ion-coupled transport
   H+ [extracellular] + Deoxycytidine [extracellular] <=> H+ [cytosol] + Deoxycytidine [cytosol]
   Genes: PSHA_RS15250

65. Spermidine-ABC transport, EC 3.6.3.31
   H2O [cytosol] + ATP [cytosol] + Spermidine [extracellular] => ADP [cytosol] + Phosphate [cytosol] + H+ [cytosol] + Spermidine [cytosol]
   Genes: AUTOCOMPLETION

66. Trimetaphosphate transport in via proton symport
   H+ [extracellular] + Thiamine phosphate [extracellular] <=> H+ [cytosol] + Thiamine phosphate [cytosol]
   Genes: AUTOCOMPLETION

67. calcium transport via ABC system, EC 3.6.3.-
   H2O [cytosol] + ATP [cytosol] + Ca2+ [extracellular] => ADP [cytosol] + Phosphate [cytosol] + Ca2+ [cytosol] + H+ [cytosol]
   Genes: AUTOCOMPLETION

68. Leucine uptake
   H+ [extracellular] + L-Leucine [extracellular] => H+ [cytosol] + L-Leucine [cytosol]
   Genes: PSHA_RS06340 or PSHA_RS04195

69. Nitrate (NO3- uptake)
   Nitrate [extracellular] <=> Nitrate [cytosol]
   Genes: PSHA_RS06900 or PSHA_RS13095

70. Dipeptide transport via ABC system (ala-thr), EC 3.A.1.5.-
   H2O [cytosol] + ATP [cytosol] + ala-L-Thr-L [extracellular] <=> ADP [cytosol] + Phosphate [cytosol] + H+ [cytosol] + ala-L-Thr-L [cytosol]
   Genes: PSHA_RS12100

71. peptidoglycan synthesis
   Undecaprenyl-diphospho-N-acetylmuramoyl--N-acetylglucosamine-L-ala-D-glu-meso-2-6-diaminopimeloyl-D-ala-D-ala [cytosol] => 0.8 D-Alanine [cytosol] + Bactoprenyl diphosphate [cytosol] + 0.9208 generic peptidoglycan (mass) [extracellular]
   Genes: GapFill

72. Glutamine transport
   L-Glutamine [extracellular] + H+ [extracellular] => L-Glutamine [cytosol] + H+ [cytosol]
   Genes: PSHA_RS13095 or PSHA_RS10730

73. Asparagine transport
   2 H+ [extracellular] + L-Asparagine [extracellular] => 2 H+ [cytosol] + L-Asparagine [cytosol]
   Genes: PSHA_RS09875

74. Pyruvate transport via proton symport
   Pyruvate [extracellular] + H+ [extracellular] => Pyruvate [cytosol] + H+ [cytosol]
   Genes: PSHA_RS02885

75. Alanine transport
   L-Alanine [extracellular] + H+ [extracellular] => L-Alanine [cytosol] + H+ [cytosol]
   Genes: PSHA_RS13095 or PSHA_RS10730

76. Galactose transport
   H+ [extracellular] + Galactose [extracellular] => H+ [cytosol] + Galactose [cytosol]
   Genes: PSHA_RS12555

77. Gluconate transport
   H+ [extracellular] + GLCN [extracellular] => H+ [cytosol] + GLCN [cytosol]
   Genes: PSHA_RS17145

78. N-acetylneuraminate transport
   H+ [extracellular] + Neu5Ac [extracellular] => H+ [cytosol] + Neu5Ac [cytosol]
   Genes: GapFill

79. Mannitol transport via proton symport
   H+ [extracellular] + D-Mannitol [extracellular] => H+ [cytosol] + D-Mannitol [cytosol]
   Genes: PSHA_RS09875

80. Aspartate transport, EC 3.6.3.21
   L-Aspartate [extracellular] + 2 H+ [extracellular] => L-Aspartate [cytosol] + 2 H+ [cytosol]
   Genes: PSHA_RS09875

81. Glutamate transport
   L-Glutamate [extracellular] + H+ [extracellular] => L-Glutamate [cytosol] + H+ [cytosol]
   Genes: PSHA_RS09875

82. Fumarate transport via proton symport (2 H)
   Fumarate [extracellular] => Fumarate [cytosol]
   Genes: PSHA_RS06615
   Note: KEGG_RID:R02325

83. magnesium transport in/out via permease (no H+), EC 1.A.35.-.-
   Mg [cytosol] <=> Mg [extracellular]
   Genes: PSHA_RS12700

84. magnesium transport via ABC system, EC 3.6.3.2, 7.2.2.m
   H2O [cytosol] + ATP [cytosol] + Mg [extracellular] => ADP [cytosol] + Phosphate [cytosol] + H+ [cytosol] + Mg [cytosol]
   Genes: UNIVERSAL

85. malate-H+/Na+-lactate antiporter
   2 H+ [extracellular] + L-Malate [extracellular] + L-Lactate [cytosol] + Na+ [cytosol] <=> 2 H+ [cytosol] + L-Malate [cytosol] + L-Lactate [extracellular] + Na+ [extracellular]
   Genes: PSHA_RS08215

86. Na+/malate symporter
   L-Malate [extracellular] + Na+ [extracellular] <=> L-Malate [cytosol] + Na+ [cytosol]
   Genes: PSHA_RS08215

87. Na+ lactate / malate H+ antiporter
   H+ [cytosol] + L-Malate [cytosol] + D-Lactate [extracellular] + Na+ [extracellular] <=> H+ [extracellular] + L-Malate [extracellular] + D-Lactate [cytosol] + Na+ [cytosol]
   Genes: PSHA_RS08215

88. L-lactate reversible transport via proton symport
   H+ [extracellular] + L-Lactate [extracellular] <=> H+ [cytosol] + L-Lactate [cytosol]
   Genes: PSHA_RS04770

89. Copper transport via ABC system
   H2O [cytosol] + ATP [cytosol] + Cu2+ [extracellular] => ADP [cytosol] + Phosphate [cytosol] + Cu2+ [cytosol] + H+ [cytosol]
   Genes: PSHA_RS09060 or PSHA_RS04940

90. Copper export via ATPase, EC 3.6.3.-, 3.6.3.4, 3.A.3.-.-
   H2O [cytosol] + ATP [cytosol] + Cu2+ [cytosol] => ADP [cytosol] + Phosphate [cytosol] + Cu2+ [extracellular] + H+ [cytosol]
   Genes: PSHA_RS09060 or PSHA_RS04940